De Novo Triacylglycerol Biosynthesis TG(24:1(15Z)/20:1(11Z)/18:2(9Z,12Z)) (SMP0023921, PW024796)

Organism: Homo sapiens
Category: Metabolic

Description:
A triglyceride (TG, triacylglycerol, TAG, or triacylglyceride) is an ester derived from glycerol and three fatty acids. Triglycerides are the main constituents of body fat in humans and other animals, as well as vegetable fat. They are also present in the blood to enable the bidirectional transference of adipose fat and blood glucose from the liver, and are a major component of human skin oils. (Wikipedia) De novo biosynthesis of triglycerides is also known as the phosphatidic acid pathway, and it is mainly associated with the liver and adipose tissue. All membrane-localized enzymes are coloured dark green in the image. First, dihydroxyacetone phosphate (or glycerone phosphate) from glycolysis is used by the cytosolic enzyme glycerol-3-phosphate dehydrogenase [NAD(+)] to synthesize sn-glycerol 3-phosphate. Second, the mitochondrial outer membrane enzyme glycerol-3-phosphate acyltransferase esterifies an acyl-group to the sn-1 position of sn-glycerol 3-phosphate to form 1-acyl-sn-glycerol 3-phosphate (lysophosphatidic acid or LPA). The next three steps are localized to the endoplasmic reticulum membrane. The enzyme 1-acyl-sn-glycerol-3-phosphate acyltransferase converts LPA into phosphatidic acid (1,2-diacyl-sn-glycerol 3-phosphate) by esterifying an acyl-group to the sn-2 position of the glycerol backbone. Next, magnesium-dependent phosphatidate phosphatase catalyzes the conversion of phosphatidic acid into diacylglycerol. Last, the enzyme diacylglycerol O-acyltransferase synthesizes triacylglycerol from diacylglycerol and a fatty acyl-CoA.

Proteins:
Glycerol-3-phosphate acyltransferase 1, mitochondrial (GPAM, Q9HCL2); Glycerol-3-phosphate dehydrogenase [NAD(+)], cytoplasmic (GPD1, P21695); 1-acyl-sn-glycerol-3-phosphate acyltransferase alpha (AGPAT1, Q99943); Diacylglycerol O-acyltransferase 1 (DGAT1, O75907); Phosphatidate phosphatase LPIN1 (LPIN1, Q14693)

Metabolites:
Coenzyme A; DG(24:1(15Z)/20:1(11Z)/0:0); Dihydroxyacetone phosphate; Glycerol 3-phosphate; Gondoyl-CoA; Hydrogen Ion; LPA(24:1(15Z)/0:0); Linoleoyl-CoA; NAD; NADH; Nervonoyl-CoA; PA(24:1(15Z)/20:1(11Z)); Phosphate; TG(24:1(15Z)/20:1(11Z)/18:2(9Z,12Z)); Water

Reactions:
1. NADH + Dihydroxyacetone phosphate + Hydrogen Ion => NAD + Glycerol 3-phosphate; catalysed by Glycerol-3-phosphate dehydrogenase [NAD(+)], cytoplasmic (GPD1)
2. Nervonoyl-CoA + Glycerol 3-phosphate => Coenzyme A + LPA(24:1(15Z)/0:0); catalysed by Glycerol-3-phosphate acyltransferase 1, mitochondrial (GPAM)
3. Gondoyl-CoA + LPA(24:1(15Z)/0:0) => Coenzyme A + PA(24:1(15Z)/20:1(11Z)); catalysed by 1-acyl-sn-glycerol-3-phosphate acyltransferase alpha (AGPAT1)
4. Water + PA(24:1(15Z)/20:1(11Z)) => DG(24:1(15Z)/20:1(11Z)/0:0) + Phosphate; catalysed by Phosphatidate phosphatase LPIN1 (LPIN1)
5. Linoleoyl-CoA + DG(24:1(15Z)/20:1(11Z)/0:0) => Coenzyme A + TG(24:1(15Z)/20:1(11Z)/18:2(9Z,12Z)); catalysed by Diacylglycerol O-acyltransferase 1 (DGAT1)

Linked pathways:
Glycolysis via Dihydroxyacetone phosphate

References:
PMID 18238778, PMID 21873652, PMID 16214399, PMID 8944226, PMID 24549054, PMID 7772607, PMID 14702039, PMID 17974005